# Degradation of aromatic compounds - Dryobates pubescens (Downy woodpecker)
KEGG pathway dpub01220
Organism: Dryobates pubescens (Downy woodpecker) (Eukaryotes > Animals > Birds > other Telluraves)
Derived from the reference map by orthology, which does not show that the pathway is active here.
Class: Pathway map

Reactions:
* epsilon-Caprolactone => 6-Hydroxyhexanoic acid. epsilon-Caprolactone + H2O <=> 6-Hydroxyhexanoic acid (R03751, EC 3.1.1.17). Catalysed by gluconolactonase: 104302123, 104302124.
* 6-Hydroxyhexanoic acid => Adipate semialdehyde. 6-Hydroxyhexanoic acid + NADP+ <=> Adipate semialdehyde + NADPH + H+ (R05231, EC 1.1.1.2). Catalysed by alcohol dehydrogenase (NADP+): AKR1A1 (104301633).
* 1-Hydroxymethylnaphthalene => 1-Naphthaldehyde. 1-Hydroxymethylnaphthalene + NAD+ <=> 1-Naphthaldehyde + NADH + H+ (R06917, EC 1.1.1.1). Catalysed by S-(hydroxymethyl)glutathione dehydrogenase / alcohol dehydrogenase: ADH5 (104301107).
* (2-Naphthyl)methanol => 2-Naphthaldehyde. (2-Naphthyl)methanol + NAD+ <=> 2-Naphthaldehyde + NADH + H+ (R06927, EC 1.1.1.1). Catalysed by S-(hydroxymethyl)glutathione dehydrogenase / alcohol dehydrogenase: ADH5.
